# Cardiolipin Biosynthesis CL(i-15:0/a-17:0/22:0/25:0) (SMP0422356)

Organism: Mus musculus
Category: Metabolite Pathway / Metabolic

## Description
Cardiolipin (CL) is an important component of the inner mitochondrial membrane where it constitutes about 20% of the total lipid composition. It is essential for the optimal function of numerous enzymes that are involved in mitochondrial energy metabolism (Wikipedia). Cardiolipin biosynthesis occurs mainly in the mitochondria, but there also exists an alternative synthesis route for CDP-diacylglycerol that takes place in the endoplasmic reticulum. This second route may supplement this pathway. All membrane-localized enzymes are coloured dark green in the image. First, dihydroxyacetone phosphate (or glycerone phosphate) from glycolysis is used by the cytosolic enzyme glycerol-3-phosphate dehydrogenase [NAD(+)] to synthesize sn-glycerol 3-phosphate. Second, the mitochondrial outer membrane enzyme glycerol-3-phosphate acyltransferase esterifies an acyl-group to the sn-1 position of sn-glycerol 3-phosphate to form 1-acyl-sn-glycerol 3-phosphate (lysophosphatidic acid or LPA). Third, the enzyme 1-acyl-sn-glycerol-3-phosphate acyltransferase converts LPA into phosphatidic acid (PA or 1,2-diacyl-sn-glycerol 3-phosphate) by esterifying an acyl-group to the sn-2 position of the glycerol backbone. PA is then transferred to the inner mitochondrial membrane to continue cardiolipin synthesis. Fourth, magnesium-dependent phosphatidate cytidylyltransferase catalyzes the conversion of PA into CDP-diacylglycerol. Fifth, CDP-diacylglycerol--glycerol-3-phosphate 3-phosphatidyltransferase synthesizes phosphatidylglycerophosphate (PGP). Sixth, phosphatidylglycerophosphatase and protein-tyrosine phosphatase dephosphorylates PGP to form phosphatidylglycerol (PG). Last, cardiolipin synthase catalyzes the synthesis of cardiolipin by transferring a phosphatidyl group from a second CDP-diacylglycerol to PG. It requires a divalent metal cation cofactor.

## References
PMID 3027100, PMID 3755721, PMID 3015943, PMID 1721057, PMID 16682971, PMID 16141072